Pathway: Pentose phosphate pathway - Jeotgalibaca sp. MA1X17-3
KEGG pathway jem00030
Organism: Jeotgalibaca sp. MA1X17-3 (Prokaryotes > Bacteria > Bacilli > Jeotgalibaca)
Projected from a reference pathway through KEGG orthologs, so not all of it need apply to this organism.
Class: Metabolism > Carbohydrate metabolism

The pentose phosphate pathway is a process of glucose turnover that produces NADPH as reducing equivalents and pentoses as essential parts of nucleotides. There are two different phases in the pathway. One is irreversible oxidative phase in which glucose-6P is converted to ribulose-5P by oxidative decarboxylation, and NADPH is generated. The other is reversible non-oxidative phase in which phosphorylated sugars are interconverted to generate xylulose-5P, ribulose-5P, and ribose-5P. Phosphoribosyl pyrophosphate (PRPP) formed from ribose-5P is an activated compound used in the biosynthesis of histidine and purine/pyrimidine nucleotides. This pathway map also shows the Entner-Doudoroff pathway where 6-P-gluconate is dehydrated and then cleaved into pyruvate and glyceraldehyde-3P.

## Pentose phosphate pathway, oxidative phase, glucose-6P => ribulose-5P (module M00006, complete in this genome)
Step 1: beta-D-Glucose 6-phosphate => D-Glucono-1,5-lactone 6-phosphate. beta-D-Glucose 6-phosphate + NADP+ <=> D-Glucono-1,5-lactone 6-phosphate + NADPH + H+ (R02736, EC 1.1.1.363, 1.1.1.49). Catalysed by glucose-6-phosphate 1-dehydrogenase: zwf (LZ578_07730). Alternatively: beta-D-Glucose 6-phosphate + NAD+ <=> D-Glucono-1,5-lactone 6-phosphate + NADH + H+ (R10907, EC 1.1.1.363). Catalysed by glucose-6-phosphate 1-dehydrogenase: zwf.
Step 2: D-Glucono-1,5-lactone 6-phosphate => 6-Phospho-D-gluconate. D-Glucono-1,5-lactone 6-phosphate + H2O <=> 6-Phospho-D-gluconate (R02035, EC 3.1.1.31). Catalysed by 6-phosphogluconolactonase: LZ578_05385.
Step 3: 6-Phospho-D-gluconate => D-Ribulose 5-phosphate. 6-Phospho-D-gluconate + NADP+ <=> D-Ribulose 5-phosphate + CO2 + NADPH + H+ (R01528, EC 1.1.1.44). Catalysed by 6-phosphogluconate dehydrogenase: LZ578_02180, gnd (LZ578_04110), gndA (LZ578_07640). Alternatively: 6-Phospho-D-gluconate + NAD+ <=> D-Ribulose 5-phosphate + CO2 + NADH + H+ (R10221, EC 1.1.1.343). Catalysed by 6-phosphogluconate dehydrogenase: LZ578_02180, gnd, gndA.

## Pentose phosphate pathway (Pentose phosphate cycle) (module M00004, partly present)
Step 1: beta-D-Glucose 6-phosphate => D-Glucono-1,5-lactone 6-phosphate. Reaction R02736 (zwf), as in step 1 of module M00006. Alternatively: Reaction R10907 (zwf), as in step 1 of module M00006.
Step 2: D-Glucono-1,5-lactone 6-phosphate => 6-Phospho-D-gluconate. Reaction R02035 (LZ578_05385), as in step 2 of module M00006.
Step 3: 6-Phospho-D-gluconate => D-Ribulose 5-phosphate. Reaction R01528 (LZ578_02180, gnd, gndA), as in step 3 of module M00006. Alternatively: Reaction R10221 (LZ578_02180, gnd, gndA), as in step 3 of module M00006.
Step 4: D-Ribulose 5-phosphate <=> D-Xylulose 5-phosphate (R01529, EC 5.1.3.1). Catalysed by ribulose-phosphate 3-epimerase: rpe (LZ578_07940).
Step 5: From the product of step 3: D-Ribulose 5-phosphate <=> D-Ribose 5-phosphate. D-Ribose 5-phosphate <=> D-Ribulose 5-phosphate (R01056, EC 5.3.1.6). Catalysed by ribose 5-phosphate isomerase A: rpiA (LZ578_04850).
Step 6: D-Ribose 5-phosphate + D-Xylulose 5-phosphate <=> Sedoheptulose 7-phosphate + D-Glyceraldehyde 3-phosphate. Sedoheptulose 7-phosphate + D-Glyceraldehyde 3-phosphate <=> D-Ribose 5-phosphate + D-Xylulose 5-phosphate (R01641, EC 2.2.1.1). Catalysed by transketolase: tkt (LZ578_11760).
Step 7: Sedoheptulose 7-phosphate + D-Glyceraldehyde 3-phosphate <=> D-Erythrose 4-phosphate + D-Fructose 6-phosphate. Reaction R08575. No gene is listed for this step.
Step 8: D-Erythrose 4-phosphate + D-Xylulose 5-phosphate <=> D-Fructose 6-phosphate + D-Glyceraldehyde 3-phosphate. D-Fructose 6-phosphate + D-Glyceraldehyde 3-phosphate <=> D-Erythrose 4-phosphate + D-Xylulose 5-phosphate (R01067, EC 2.2.1.1). Catalysed by transketolase: tkt.
Step 9: D-Fructose 6-phosphate <=> alpha-D-Glucose 6-phosphate. alpha-D-Glucose 6-phosphate <=> D-Fructose 6-phosphate (R13199, EC 5.3.1.9). Catalysed by glucose-6-phosphate isomerase: LZ578_06085.
Step 10: alpha-D-Glucose 6-phosphate <=> beta-D-Glucose 6-phosphate (R02739, EC 5.3.1.9). Catalysed by glucose-6-phosphate isomerase: LZ578_06085.

## Further reactions
  D-Fructose 6-phosphate => D-Fructose 1,6-bisphosphate. ATP + D-Fructose 6-phosphate <=> ADP + D-Fructose 1,6-bisphosphate (R00756, EC 2.7.1.11). Catalysed by 6-phosphofructokinase 1: pfkA (LZ578_07485).
  D-Fructose 1,6-bisphosphate <=> D-Glyceraldehyde 3-phosphate. D-Fructose 1,6-bisphosphate <=> Glycerone phosphate + D-Glyceraldehyde 3-phosphate (R01068, EC 4.1.2.13). Catalysed by fructose-bisphosphate aldolase, class I: LZ578_02735.
  2-Dehydro-3-deoxy-6-phospho-D-gluconate <=> D-Glyceraldehyde 3-phosphate + Pyruvate (R05605, EC 4.1.2.14). Catalysed by 2-dehydro-3-deoxyphosphogluconate aldolase / (4S)-4-hydroxy-2-oxoglutarate aldolase: LZ578_03295.
  D-Ribose 5-phosphate <=> 5-Phospho-alpha-D-ribose 1-diphosphate. ATP + D-Ribose 5-phosphate <=> AMP + 5-Phospho-alpha-D-ribose 1-diphosphate (R01049, EC 2.7.6.1). Catalysed by ribose-phosphate pyrophosphokinase: LZ578_03460, LZ578_05075.
  2-Dehydro-3-deoxy-D-gluconate => 2-Dehydro-3-deoxy-6-phospho-D-gluconate. ATP + 2-Dehydro-3-deoxy-D-gluconate <=> ADP + 2-Dehydro-3-deoxy-6-phospho-D-gluconate (R01541, EC 2.7.1.45). Catalysed by 2-dehydro-3-deoxygluconokinase: LZ578_02145, LZ578_03145.
  D-Fructose 1,6-bisphosphate => D-Fructose 6-phosphate. D-Fructose 1,6-bisphosphate + H2O <=> D-Fructose 6-phosphate + Orthophosphate (R00762, EC 3.1.3.11). Catalysed by fructose-1,6-bisphosphatase III: LZ578_05600.
  alpha-D-Glucose 6-phosphate <=> beta-D-Fructose 6-phosphate (R02740, EC 5.3.1.9). Catalysed by glucose-6-phosphate isomerase: LZ578_06085.
  alpha-D-Ribose 1-phosphate <=> D-Ribose 5-phosphate (R01057, EC 5.4.2.2, 5.4.2.7). Catalysed by phosphoglucomutase: LZ578_10995; phosphopentomutase: deoB (LZ578_07460), LZ578_09950.
  2-Deoxy-D-ribose 1-phosphate <=> 2-Deoxy-D-ribose 5-phosphate (R02749, EC 5.4.2.7). Catalysed by phosphopentomutase: deoB, LZ578_09950.
  2-Deoxy-D-ribose 5-phosphate <=> D-Glyceraldehyde 3-phosphate. 2-Deoxy-D-ribose 5-phosphate <=> D-Glyceraldehyde 3-phosphate + Acetaldehyde (R01066, EC 4.1.2.4). Catalysed by deoxyribose-phosphate aldolase: deoC (LZ578_06655).
  2-Amino-2-deoxy-D-gluconate => D-Glucosaminate-6-phosphate. 2-Amino-2-deoxy-D-gluconate + Protein N(pi)-phospho-L-histidine <=> D-Glucosaminate-6-phosphate + Protein histidine (R10407, EC 2.7.1.203). Catalysed by D-glucosaminate PTS system EIIC component: LZ578_04125; D-glucosaminate PTS system EIID component: LZ578_04130.

## Modules complete in this genome
  PRPP biosynthesis, ribose-5P => PRPP (M00005)
  Pentose phosphate pathway, oxidative phase, glucose-6P => ribulose-5P (M00006)
